De Novo Triacylglycerol Biosynthesis TG(14:1(9Z)/22:4(7Z,10Z,13Z,16Z)/24:0) (SMP0064727, PW065737)

Organism: Mus musculus
Category: Metabolite Pathway / Metabolic

Description
A triglyceride (TG, triacylglycerol, TAG, or triacylglyceride) is an ester derived from glycerol and three fatty acids. Triglycerides are the main constituents of body fat in humans and other animals, as well as vegetable fat. They are also present in the blood to enable the bidirectional transference of adipose fat and blood glucose from the liver, and are a major component of human skin oils (Wikipedia). De novo biosynthesis of triglycerides is also known as the phosphatidic acid pathway, and it is mainly associated with the liver and adipose tissue. All membrane-localized enzymes are coloured dark green in the image. First, dihydroxyacetone phosphate (or glycerone phosphate) from glycolysis is used by the cytosolic enzyme glycerol-3-phosphate dehydrogenase [NAD(+)] to synthesize sn-glycerol 3-phosphate. Second, the mitochondrial outer membrane enzyme glycerol-3-phosphate acyltransferase esterifies an acyl-group to the sn-1 position of sn-glycerol 3-phosphate to form 1-acyl-sn-glycerol 3-phosphate (lysophosphatidic acid or LPA). The next three steps are localized to the endoplasmic reticulum membrane. The enzyme 1-acyl-sn-glycerol-3-phosphate acyltransferase converts LPA into phosphatidic acid (1,2-diacyl-sn-glycerol 3-phosphate) by esterifying an acyl-group to the sn-2 position of the glycerol backbone. Next, magnesium-dependent phosphatidate phosphatase catalyzes the conversion of phosphatidic acid into diacylglycerol. Last, the enzyme diacylglycerol O-acyltransferase synthesizes triacylglycerol from diacylglycerol and a fatty acyl-CoA.

Proteins
Diacylglycerol O-acyltransferase 1 (Dgat1, Q9Z2A7); Glycerol-3-phosphate acyltransferase 1, mitochondrial (Gpam, Q61586); Phosphatidate phosphatase LPIN1 (Lpin1, Q91ZP3); 1-acyl-sn-glycerol-3-phosphate acyltransferase beta (Agpat2, Q8K3K7); Glycerol-3-phosphate dehydrogenase [NAD(+)], cytoplasmic (Gpd1, P13707)

Metabolites
Adrenoyl-CoA; Coenzyme A; DG(14:1(9Z)/22:4(7Z,10Z,13Z,16Z)/0:0); Dihydroxyacetone phosphate; Glycerol 3-phosphate; Hydrogen Ion; LPA(14:1(9Z)/0:0); Myristoleoyl-CoA; NAD; NADH; PA(14:1(9Z)/22:4(7Z,10Z,13Z,16Z)); Phosphate; TG(14:1(9Z)/22:4(7Z,10Z,13Z,16Z)/24:0); Tetracosanoyl-CoA; Water

Reactions
1. NADH + Dihydroxyacetone phosphate + Hydrogen Ion => NAD + Glycerol 3-phosphate; enzyme: Glycerol-3-phosphate dehydrogenase [NAD(+)], cytoplasmic (Gpd1)
2. Myristoleoyl-CoA + Glycerol 3-phosphate => Coenzyme A + LPA(14:1(9Z)/0:0); enzyme: Glycerol-3-phosphate acyltransferase 1, mitochondrial (Gpam)
3. Transport: LPA(14:1(9Z)/0:0) [Mitochondrial Outer Membrane] => LPA(14:1(9Z)/0:0) [Endoplasmic Reticulum Membrane]
4. LPA(14:1(9Z)/0:0) + Adrenoyl-CoA => Coenzyme A + PA(14:1(9Z)/22:4(7Z,10Z,13Z,16Z)); enzyme: 1-acyl-sn-glycerol-3-phosphate acyltransferase beta (Agpat2)
5. Water + PA(14:1(9Z)/22:4(7Z,10Z,13Z,16Z)) => DG(14:1(9Z)/22:4(7Z,10Z,13Z,16Z)/0:0) + Phosphate; enzyme: Phosphatidate phosphatase LPIN1 (Lpin1)
6. Tetracosanoyl-CoA + DG(14:1(9Z)/22:4(7Z,10Z,13Z,16Z)/0:0) => Coenzyme A + TG(14:1(9Z)/22:4(7Z,10Z,13Z,16Z)/24:0); enzyme: Diacylglycerol O-acyltransferase 1 (Dgat1)

Linked pathways
Glycolysis via Dihydroxyacetone phosphate

References
PMID 8944226, PMID 3027100, PMID 3755721, PMID 3015943, PMID 11792863, PMID 11138012, PMID 16141072